Oxidative phosphorylation in Shigella flexneri 2002017
Subsystem of AGORA 1.03 Shigella flexneri 2002017, a genome-scale metabolic model of Shigella flexneri 2002017. It holds 3 reactions and 6 genes.

reaction | equation | compartment | EC | gene rule | PMID
Cytochrome Cbb3 oxidase (Ubiquinol) | 4 H+ [cytosol] + 0.5 O2 [cytosol] + Ubiquinol-8 [cytosol] → H2O [cytosol] + 4 H+ [extracellular space] + Ubiquinone-8 [cytosol] | several | - | 591020.3.peg.435 and 591020.3.peg.436 and 591020.3.peg.437 and 591020.3.peg.439 and 591020.3.peg.440 | -
Cytochrome oxidase, proton pump (Menaquinol) | 4 H+ [cytosol] + Menaquinol 8 [cytosol] + 0.5 O2 [cytosol] → H2O [cytosol] + 4 H+ [extracellular space] + Menaquinone 8 [cytosol] | several | - | 591020.3.peg.435 and 591020.3.peg.436 and 591020.3.peg.437 and 591020.3.peg.439 and 591020.3.peg.440 | -
Inorganic Diphosphatase | H2O + Diphosphate → H+ + 2 phosphate | cytosol | 3.6.1.1 | g.2556.peg.4022 | -